pairedModel_3B05_Kbase.sbml_5D01_Kbase (ashi198/FBA_analysis): genome-scale metabolic model of an organism or community that the file does not name
File pairedModel_3B05_Kbase.sbml_5D01_Kbase.sbml.mat in the GitHub repository ashi198/FBA_analysis.

The model has 2737 reactions, 2522 metabolites and 0 genes. Metabolites by compartment: cytosol_0 2212, extracellular space 192, compartment u 118.
The model file names no subsystems; reactions are grouped by the subsystem or pathway that their identifiers have in BiGG, VMH, KEGG or MetaCyc, so a group may be only a fragment of its pathway.

Subsystems (reactions, genes):
- Reactions with no subsystem: 2165, 0
- Transport: 254, 0
- Transport, intercellular: 192, 0
- Exchange: 118, 0
- Exchange and demand reactions: 6, 0
- Demand: 2, 0

Biomass reaction GramNegativeBiomass auto biomass: 40.1102 ATP + 0.50987 Glycine + 0.00280616 GSH + 0.179456 L Serine + 0.00280616 CoA + 0.00280616 UDP N acetylglucosamine + 35.5403 H2O + 0.219088 L Glutamate + 0.0761465 L Cysteine + 0.00280616 NAD + 0.00280616 FAD + 0.0145795 dCTP + 0.00280616 TPP + 0.285438 L Lysine + 0.00280616 ACP + DNA replication + 0.00280616 Ubiquinone 8 + 0.200831 L Aspartate + 0.135407 GTP + 0.00280616 Sulfate + 0.00280616 NADP + 0.0841036 CTP + 0.00280616 10 Formyltetrahydrofolate + 0.00280616 Putrescine + 0.00280616 5 Methyltetrahydrofolate + 0.00280616 S Adenosyl L methionine + 0.154519 L Phenylalanine + 0.184355 L Proline + 0.00280616 Pyridoxal phosphate + 0.219088 L Glutamine + 0.200831 L Asparagine + 0.0311453 phosphatidylethanolamine dioctadecanoyl + 0.427934 L Alanine + 0.00280616 Menaquinone 8 + 0.0311453 Phosphatidylglycerol dioctadecanoyl + 0.00280616 2 Demethylmenaquinone 8 + 0.00280616 Ca2 plus + 0.00280616 Cu2 plus + 0.00280616 Tetrahydrofolate + 0.246697 L Arginine + 0.0908319 UTP + 0.375389 L Leucine + 0.0174633 TTP + 0.0145795 dGTP + 0.00280616 K plus + 0.120677 L Tyrosine + 0.127801 L Methionine + 0.00280616 Heme + 0.00280616 Riboflavin + 0.00280616 FMN + 0.241799 L Isoleucine + 0.00280616 Zn2 plus + 0.0174633 dATP + 0.211073 L Threonine + 0.0792636 L Histidine + RNA transcription + 0.00280616 Spermidine + 0.352233 L Valine + 0.00280616 BIOT + Protein biosynthesis + 0.0472019 L Tryptophan + 0.00280616 Mg + 0.00280616 Co2 plus + 0.00280616 Calomide + 0.00280616 fe3 + 0.00280616 Cl + 0.00280616 Fe2 plus + 0.00280616 Siroheme + 0.0250106 Bactoprenyl diphosphate + 0.0250106 Peptidoglycan polymer n subunits + 0.0250106 core oligosaccharide lipid A + 0.00280616 Mn2 plus + 0.0311453 Stearoylcardiolipin B subtilis => 0.484604 PPi + 40 H plus + 40 ADP + 39.9972 Phosphate + 0.00280616 apo ACP + 0.00280616 Cobinamide + 0.00280616 Dimethylbenzimidazole + 0.0250106 Peptidoglycan polymer n 1 subunits + Biomass

Biomass reaction GramNegativeBiomass auto biomass: 40.1102 ATP + 0.50987 Glycine + 0.00280616 GSH + 0.179456 L Serine + 0.00280616 CoA + 0.00280616 UDP N acetylglucosamine + 35.5403 H2O + 0.219088 L Glutamate + 0.0761465 L Cysteine + 0.00280616 NAD + 0.01791 dCTP + 0.00280616 TPP + 0.00280616 NADP + 0.00280616 S Adenosyl L methionine + 0.00280616 ACP + DNA replication + 0.00280616 Ubiquinone 8 + 0.200831 L Aspartate + 0.0841036 CTP + 0.00280616 10 Formyltetrahydrofolate + 0.00280616 FAD + 0.00280616 Putrescine + 0.00280616 5 Methyltetrahydrofolate + 0.154519 L Phenylalanine + 0.427934 L Alanine + 0.00280616 Pyridoxal phosphate + 0.0792636 L Histidine + 0.127801 L Methionine + 0.135407 GTP + 0.00280616 Menaquinone 8 + 0.0311453 phosphatidylethanolamine dioctadecanoyl + 0.00280616 Cu2 plus + 0.00280616 Tetrahydrofolate + 0.246697 L Arginine + 0.0908319 UTP + 0.375389 L Leucine + 0.0141294 TTP + 0.219088 L Glutamine + 0.184355 L Proline + 0.01791 dGTP + 0.00280616 K plus + 0.120677 L Tyrosine + 0.00280616 Heme + 0.00280616 Riboflavin + 0.00280616 FMN + 0.241799 L Isoleucine + 0.00280616 Zn2 plus + 0.0141294 dATP + 0.211073 L Threonine + RNA transcription + 0.352233 L Valine + 0.00280616 Spermidine + 0.0472019 L Tryptophan + 0.00280616 Sulfate + 0.285438 L Lysine + 0.00280616 BIOT + Protein biosynthesis + 0.00280616 2 Demethylmenaquinone 8 + 0.0311453 Phosphatidylglycerol dioctadecanoyl + 0.00280616 fe3 + 0.200831 L Asparagine + 0.00280616 Mg + 0.00280616 Co2 plus + 0.00280616 Calomide + 0.00280616 Siroheme + 0.00280616 Fe2 plus + 0.00280616 Mn2 plus + 0.0250106 Bactoprenyl diphosphate + 0.0250106 Peptidoglycan polymer n subunits + 0.0250106 core oligosaccharide lipid A + 0.00280616 Cl + 0.00280616 Ca2 plus + 0.0311453 Stearoylcardiolipin B subtilis => 0.484597 PPi + 40 H plus + 40 ADP + 39.9972 Phosphate + 0.00280616 apo ACP + 0.00280616 Cobinamide + 0.00280616 Dimethylbenzimidazole + 0.0250106 Peptidoglycan polymer n 1 subunits + Biomass